# Cardiolipin Biosynthesis CL(15:0/19:0/23:0/25:0) (SMP0300097)

Organism: Mus musculus
Category: Metabolite Pathway / Metabolic

## Summary
Cardiolipin (CL) is an important component of the inner mitochondrial membrane where it constitutes about 20% of the total lipid composition. It is essential for the optimal function of numerous enzymes that are involved in mitochondrial energy metabolism (Wikipedia). Cardiolipin biosynthesis occurs mainly in the mitochondria, but there also exists an alternative synthesis route for CDP-diacylglycerol that takes place in the endoplasmic reticulum. This second route may supplement this pathway. All membrane-localized enzymes are coloured dark green in the image. First, dihydroxyacetone phosphate (or glycerone phosphate) from glycolysis is used by the cytosolic enzyme glycerol-3-phosphate dehydrogenase [NAD(+)] to synthesize sn-glycerol 3-phosphate. Second, the mitochondrial outer membrane enzyme glycerol-3-phosphate acyltransferase esterifies an acyl-group to the sn-1 position of sn-glycerol 3-phosphate to form 1-acyl-sn-glycerol 3-phosphate (lysophosphatidic acid or LPA). Third, the enzyme 1-acyl-sn-glycerol-3-phosphate acyltransferase converts LPA into phosphatidic acid (PA or 1,2-diacyl-sn-glycerol 3-phosphate) by esterifying an acyl-group to the sn-2 position of the glycerol backbone. PA is then transferred to the inner mitochondrial membrane to continue cardiolipin synthesis. Fourth, magnesium-dependent phosphatidate cytidylyltransferase catalyzes the conversion of PA into CDP-diacylglycerol. Fifth, CDP-diacylglycerol--glycerol-3-phosphate 3-phosphatidyltransferase synthesizes phosphatidylglycerophosphate (PGP). Sixth, phosphatidylglycerophosphatase and protein-tyrosine phosphatase dephosphorylates PGP to form phosphatidylglycerol (PG). Last, cardiolipin synthase catalyzes the synthesis of cardiolipin by transferring a phosphatidyl group from a second CDP-diacylglycerol to PG. It requires a divalent metal cation cofactor.

## Reactions among these elements
1. Dihydroxyacetone phosphate + NADH => Glycerol 3-phosphate + NAD; enzyme: Glycerol-3-phosphate dehydrogenase [NAD(+)], cytoplasmic (Gpd1)
2. CDP-DG(15:0/15:0) + Glycerol 3-phosphate => PGP(15:0/15:0) + Cytidine monophosphate; enzyme: CDP-diacylglycerol--glycerol-3-phosphate 3-phosphatidyltransferase, mitochondrial

## Proteins
Glycerol-3-phosphate dehydrogenase [NAD(+)], cytoplasmic (Gpd1, P13707); Glycerol-3-phosphate dehydrogenase [NAD(+)], cytoplasmic (Gpd1, Q5DTS5); 1-Acyl-sn-glycerol-3-phosphate acyltransferase epsilon (Agpat5, Q9D1E8); 1-acyl-sn-glycerol-3-phosphate acyltransferase epsilon (Agpat5, Q8CGN6); Phosphatidate cytidylyltransferase 2 (Cds2, Q99L43); Phosphatidate cytidylyltransferase 2 (Cds2, Q6NSU1); CDP-diacylglycerol--glycerol-3-phosphate 3-phosphatidyltransferase, mitochondrial (Pgs1, Q8BHF7); CDP-diacylglycerol--glycerol-3-phosphate 3-phosphatidyltransferase, mitochondrial (Pgs1, Q8R4R7); Phosphatidylglycerophosphatase and protein-tyrosine phosphatase 1 (Ptpmt1, Q66GT5); Phosphatidylglycerophosphatase and protein-tyrosine phosphatase 1 (Ptpmt1, Q9D622); Glycerol-3-phosphate acyltransferase; Cardiolipin synthase

## Genes in the diagram
Gpam, Crls1

## Metabolites
CDP-DG(15:0/15:0); Coenzyme A; Cytidine monophosphate; Cytidine triphosphate; Dihydroxyacetone phosphate; Glycerol 3-phosphate; Hydrogen Ion; LysoPA(15:0/0:0); NAD; NADH; Oleoyl-CoA; PA(15:0/15:0); PG(16:0/16:0); PGP(15:0/15:0); Phosphate; Pyrophosphate; Tetradecanoyl-CoA ; Water

## References
PMID 3027100, PMID 3755721, PMID 3015943, PMID 1721057, PMID 16682971, PMID 16141072